Cardiolipin Biosynthesis CL(11:0/i-13:0/15:0/i-22:0) (SMP0613988)

Organism: Rattus norvegicus
Category: Metabolite Pathway / Metabolic
Propagated by homology from SMP0187185

Description:
Cardiolipin (CL) is an important component of the inner mitochondrial membrane where it constitutes about 20% of the total lipid composition. It is essential for the optimal function of numerous enzymes that are involved in mitochondrial energy metabolism (Wikipedia). Cardiolipin biosynthesis occurs mainly in the mitochondria, but there also exists an alternative synthesis route for CDP-diacylglycerol that takes place in the endoplasmic reticulum. This second route may supplement this pathway. All membrane-localized enzymes are coloured dark green in the image. First, dihydroxyacetone phosphate (or glycerone phosphate) from glycolysis is used by the cytosolic enzyme glycerol-3-phosphate dehydrogenase [NAD(+)] to synthesize sn-glycerol 3-phosphate. Second, the mitochondrial outer membrane enzyme glycerol-3-phosphate acyltransferase esterifies an acyl-group to the sn-1 position of sn-glycerol 3-phosphate to form 1-acyl-sn-glycerol 3-phosphate (lysophosphatidic acid or LPA). Third, the enzyme 1-acyl-sn-glycerol-3-phosphate acyltransferase converts LPA into phosphatidic acid (PA or 1,2-diacyl-sn-glycerol 3-phosphate) by esterifying an acyl-group to the sn-2 position of the glycerol backbone. PA is then transferred to the inner mitochondrial membrane to continue cardiolipin synthesis. Fourth, magnesium-dependent phosphatidate cytidylyltransferase catalyzes the conversion of PA into CDP-diacylglycerol. Fifth, CDP-diacylglycerol--glycerol-3-phosphate 3-phosphatidyltransferase synthesizes phosphatidylglycerophosphate (PGP). Sixth, phosphatidylglycerophosphatase and protein-tyrosine phosphatase dephosphorylates PGP to form phosphatidylglycerol (PG). Last, cardiolipin synthase catalyzes the synthesis of cardiolipin by transferring a phosphatidyl group from a second CDP-diacylglycerol to PG. It requires a divalent metal cation cofactor.

References:
PMID 15057822, PMID 22673903, PMID 15489334, PMID 15632090